AGORA2 Streptococcus agalactiae CCUG 45061: Thiamine metabolism
Organism: Streptococcus agalactiae CCUG 45061
10 reactions and 18 genes.

1. tRNA uracil 4-sulfurtransferase
   Adenylyl-[ThiS protein] + S-sulfanylcysteine-[IscS protein] + NADPH <=> AMP + HS-[IscS protein] + NADP+ + Thiocarboxy-[ThiS protein]  (cytosol)
   Genes: 1105267.3.1121_21.peg

2. thiazole phosphate synthesis
   ATP + L-cysteine + 1-deoxy-D-xylulose 5-phosphate + L-tyrosine => 4-Hydroxy-benzyl alcohol + 4-Methyl-5-(2-phosphoethyl)-thiazole + L-alanine + AMP + CO2 + H2O + H+ + Diphosphate  (cytosol)
   Genes: unknown genes and (SAG0075_RS119025 or WP_000638895.1 or WP_000639600.1 or WP_000173341.1 or WP_000863499.1) and unknown genes

3. thiamine-phosphate diphosphorylase, EC 2.5.1.3
   2-Methyl-4-amino-5-hydroxymethylpyrimidine diphosphate + 4-Methyl-5-(2-phosphoethyl)-thiazole + H+ => Diphosphate + Thiamin monophosphate  (cytosol)
   Genes: SAG0075_RS114290

4. thiamine-phosphate kinase, EC 2.7.4.16
   ATP + Thiamin monophosphate => ADP + Thiamine diphosphate  (cytosol)
   Genes: WP_000241525.1 or SAG0075_RS116395

5. Thiamine-phosphate diphosphorylase
   2-Methyl-4-amino-5-hydroxymethylpyrimidine diphosphate + 4-Methyl-5-[2-(phosphonooxy)ethyl]-1,3-thiazole-2-carboxylate + 2 H+ <=> CO2 + Diphosphate + Thiamin monophosphate  (cytosol)
   Genes: 1105267.3.1615_5.peg

6. Thiamin Pyrophosphokinase (Ec 2.7.6.2)
   ATP + Thiamin => AMP + H+ + Thiamine diphosphate  (cytosol)
   Genes: SAG0075_RS120215

7. thiaminase, EC 3.5.99.2
   H2O + Thiamin => 4-Amino-5-hydroxymethyl-2-methylpyrimidine + 4-Methyl-5-(2-hydroxyethyl)-thiazole + H+  (cytosol)
   Genes: SAG0075_RS0111430 or (WP_001263956.1 or SAG0075_RS114090)

8. hydroxymethylpyrimidine kinase (ATP), EC 2.7.1.49
   4-Amino-5-hydroxymethyl-2-methylpyrimidine + ATP => 4-Amino-2-methyl-5-phosphomethylpyrimidine + ADP + H+  (cytosol)
   Genes: SAG0075_RS114280

9. phosphomethylpyrimidine kinase, EC 2.7.4.7
   4-Amino-2-methyl-5-phosphomethylpyrimidine + ATP => 2-Methyl-4-amino-5-hydroxymethylpyrimidine diphosphate + ADP  (cytosol)
   Genes: 1105267.3.1617_18.peg

10. hydroxyethylthiazole kinase, EC 2.7.1.50
   4-Methyl-5-(2-hydroxyethyl)-thiazole + ATP => 4-Methyl-5-(2-phosphoethyl)-thiazole + ADP + H+  (cytosol)
   Genes: SAG0075_RS114285 or WP_017646164.1